Pathway: Nucleotide metabolism - Caldicellulosiruptor acetigenus I77R1B
KEGG pathway cki01232
Organism: Caldicellulosiruptor acetigenus I77R1B (Prokaryotes > Bacteria > other Bacillota > Caldicellulosiruptor)
The steps and any description are KEGG's general ones. This genome's genes are matched to them by orthology.
Class: Pathway map

## Guanine ribonucleotide biosynthesis, IMP => GDP,GTP (module M00050, partly present)
1) IMP => Xanthosine 5'-phosphate. IMP + NAD+ + H2O <=> Xanthosine 5'-phosphate + NADH + H+ (R01130, EC 1.1.1.205). Catalysed by IMP dehydrogenase: Calkr_1651.
2) Xanthosine 5'-phosphate => GMP. ATP + Xanthosine 5'-phosphate + Ammonia <=> AMP + Diphosphate + GMP (R01230, EC 6.3.5.2). Catalysed by GMP synthase (glutamine-hydrolysing): Calkr_1417. Alternatively: ATP + Xanthosine 5'-phosphate + L-Glutamine + H2O <=> AMP + Diphosphate + GMP + L-Glutamate (R01231, EC 6.3.5.2). Catalysed by GMP synthase (glutamine-hydrolysing): Calkr_1417.
3) GMP <=> GDP. ATP + GMP <=> ADP + GDP (R00332, EC 2.7.4.8). Catalysed by guanylate kinase: Calkr_1024.
4) GDP <=> GTP. Reaction R00330. No gene is listed for this step.

## Adenine ribonucleotide biosynthesis, IMP => ADP,ATP (module M00049, partly present)
1) IMP => N6-(1,2-Dicarboxyethyl)-AMP. GTP + IMP + L-Aspartate <=> GDP + Orthophosphate + N6-(1,2-Dicarboxyethyl)-AMP (R01135, EC 6.3.4.4). Catalysed by adenylosuccinate synthase: Calkr_2479.
2) N6-(1,2-Dicarboxyethyl)-AMP => AMP. N6-(1,2-Dicarboxyethyl)-AMP <=> Fumarate + AMP (R01083, EC 4.3.2.2). Catalysed by adenylosuccinate lyase: Calkr_1110.
3) AMP <=> ADP. ATP + AMP <=> 2 ADP (R00127, EC 2.7.4.3). Catalysed by adenylate kinase: Calkr_1740.
4) ADP <=> ATP. Reaction R00331. No gene is listed for this step.

## Pyrimidine ribonucleotide biosynthesis, UMP => UDP/UTP,CDP/CTP (module M00052, partly present)
1) UMP <=> UDP. ATP + UMP <=> ADP + UDP (R00158, EC 2.7.4.22). Catalysed by uridylate kinase: Calkr_0858.
2) UDP <=> UTP. Reaction R00156. No gene is listed for this step.
3) UTP => CTP. ATP + UTP + Ammonia <=> ADP + Orthophosphate + CTP (R00571, EC 6.3.4.2). Catalysed by CTP synthase: Calkr_2462. Alternatively: ATP + UTP + L-Glutamine + H2O <=> ADP + Orthophosphate + CTP + L-Glutamate (R00573, EC 6.3.4.2). Catalysed by CTP synthase: Calkr_2462.
4) CTP <=> CDP. Reaction R00570. No gene is listed for this step.

## Pyrimidine deoxyribonucleotide biosynthesis, UDP => dTTP (module M00938, partly present)
1) UDP <=> dUDP. Reaction R02018. No gene is listed for this step.
2) dUDP <=> dUTP. Reaction R02331. No gene is listed for this step.
3) dUTP => dUMP. dUTP + H2O <=> dUMP + Diphosphate (R02100, EC 3.6.1.23). Catalysed by dUTP diphosphatase: Calkr_1403.
4) dUMP => dTMP. 5,10-Methylenetetrahydrofolate + dUMP + NADPH + H+ <=> Tetrahydrofolate + dTMP + NADP+ (R06613, EC 2.1.1.148). Catalysed by thymidylate synthase (FAD): Calkr_0521.
5) dTMP => dTDP. ATP + dTMP <=> ADP + dTDP (R02094, EC 2.7.4.9). Catalysed by dTMP kinase: Calkr_1809.
6) dTDP <=> dTTP. Reaction R02093. No gene is listed for this step.

## Further reactions
- Adenosine => Inosine. Adenosine + H2O <=> Inosine + Ammonia (R01560, EC 3.5.4.4). Catalysed by purine-nucleoside/S-methyl-5'-thioadenosine phosphorylase / adenosine deaminase: Calkr_1473.
- Inosine <=> Hypoxanthine. Inosine + Orthophosphate <=> Hypoxanthine + alpha-D-Ribose 1-phosphate (R01863, EC 2.4.2.1). Catalysed by purine-nucleoside phosphorylase: Calkr_0900; purine-nucleoside/S-methyl-5'-thioadenosine phosphorylase / adenosine deaminase: Calkr_1473.
- Guanosine <=> Guanine. Guanosine + Orthophosphate <=> Guanine + alpha-D-Ribose 1-phosphate (R02147, EC 2.4.2.1). Catalysed by purine-nucleoside phosphorylase: Calkr_0900; purine-nucleoside/S-methyl-5'-thioadenosine phosphorylase / adenosine deaminase: Calkr_1473.
- Adenine <=> AMP. AMP + Diphosphate <=> Adenine + 5-Phospho-alpha-D-ribose 1-diphosphate (R00190, EC 2.4.2.7). Catalysed by adenine phosphoribosyltransferase: Calkr_0751.
- Hypoxanthine => IMP. IMP + Diphosphate <=> Hypoxanthine + 5-Phospho-alpha-D-ribose 1-diphosphate (R01132, EC 2.4.2.8). Catalysed by hypoxanthine phosphoribosyltransferase: Calkr_0599.
- dGTP => Deoxyguanosine. dGTP + H2O <=> Deoxyguanosine + Triphosphate (R01856, EC 3.1.5.1). Catalysed by dGTPase: Calkr_0769.
- Deoxyguanosine <=> Guanine. Deoxyguanosine + Orthophosphate <=> Guanine + 2-Deoxy-D-ribose 1-phosphate (R01969, EC 2.4.2.1). Catalysed by purine-nucleoside phosphorylase: Calkr_0900.
- Guanine => GMP. GMP + Diphosphate <=> Guanine + 5-Phospho-alpha-D-ribose 1-diphosphate (R01229, EC 2.4.2.8). Catalysed by hypoxanthine phosphoribosyltransferase: Calkr_0599.
- dGMP <=> dGDP. ATP + dGMP <=> ADP + dGDP (R02090, EC 2.7.4.8). Catalysed by guanylate kinase: Calkr_1024.
- Uracil => UMP. UMP + Diphosphate <=> Uracil + 5-Phospho-alpha-D-ribose 1-diphosphate (R00966, EC 2.4.2.9). Catalysed by uracil phosphoribosyltransferase: Calkr_0591; pyrimidine operon attenuation protein / uracil phosphoribosyltransferase: Calkr_1367.
- Uridine => UMP. ATP + Uridine <=> ADP + UMP (R00964, EC 2.7.1.48). Catalysed by uridine kinase: Calkr_0537.
- Uridine => UMP. GTP + Uridine <=> GDP + UMP (R00968, EC 2.7.1.48). Catalysed by uridine kinase: Calkr_0537.
- Uridine <=> Uracil. Uridine + Orthophosphate <=> Uracil + alpha-D-Ribose 1-phosphate (R01876, EC 2.4.2.2). Catalysed by pyrimidine-nucleoside phosphorylase: Calkr_0897.
- Cytidine => CMP. ATP + Cytidine <=> ADP + CMP (R00513, EC 2.7.1.48). Catalysed by uridine kinase: Calkr_0537.
- CMP <=> CDP. ATP + CMP <=> ADP + CDP (R00512, EC 2.7.4.25). Catalysed by CMP/dCMP kinase: Calkr_1312.
- Cytidine => CMP. GTP + Cytidine <=> GDP + CMP (R00517, EC 2.7.1.48). Catalysed by uridine kinase: Calkr_0537.
- Cytidine => Uridine. Cytidine + H2O <=> Uridine + Ammonia (R01878, EC 3.5.4.5). Catalysed by cytidine deaminase: Calkr_0895.
- Cytidine <=> Cytosine. Cytidine + Orthophosphate <=> Cytosine + alpha-D-Ribose 1-phosphate (R02296, EC 2.4.2.2). Catalysed by pyrimidine-nucleoside phosphorylase: Calkr_0897.
- dCMP => dUMP. dCMP + H2O <=> dUMP + Ammonia (R01663, EC 3.5.4.12). Catalysed by dCMP deaminase: Calkr_0592.
- dUMP => dUDP. ATP + dUMP <=> ADP + dUDP (R02098, EC 2.7.4.9). Catalysed by dTMP kinase: Calkr_1809.
- Deoxyuridine => dUMP. ATP + Deoxyuridine <=> ADP + dUMP (R02099, EC 2.7.1.21). Catalysed by thymidine kinase: Calkr_2153.
- dCMP <=> dCDP. ATP + dCMP <=> ADP + dCDP (R01665, EC 2.7.4.25). Catalysed by CMP/dCMP kinase: Calkr_1312.
- Deoxycytidine => Deoxyuridine. Deoxycytidine + H2O <=> Deoxyuridine + Ammonia (R02485, EC 3.5.4.5). Catalysed by cytidine deaminase: Calkr_0895.
- Thymidine => dTMP. ATP + Thymidine <=> ADP + dTMP (R01567, EC 2.7.1.21). Catalysed by thymidine kinase: Calkr_2153.
- Thymidine <=> Thymine. Thymidine + Orthophosphate <=> Thymine + 2-Deoxy-D-ribose 1-phosphate (R01570, EC 2.4.2.2). Catalysed by pyrimidine-nucleoside phosphorylase: Calkr_0897.
- dTTP => dTMP. dTTP + H2O <=> dTMP + Diphosphate (R11323, EC 3.6.1.9, 3.6.1.-). Catalysed by nucleoside triphosphate diphosphatase: Calkr_0605; nucleoside triphosphate pyrophosphatase: Calkr_1285.
- Adenosine <=> Adenine. Adenosine + Orthophosphate <=> Adenine + alpha-D-Ribose 1-phosphate (R01561, EC 2.4.2.1). Catalysed by purine-nucleoside phosphorylase: Calkr_0900; purine-nucleoside/S-methyl-5'-thioadenosine phosphorylase / adenosine deaminase: Calkr_1473.
- Xanthine => Xanthosine 5'-phosphate. Xanthosine 5'-phosphate + Diphosphate <=> Xanthine + 5-Phospho-alpha-D-ribose 1-diphosphate (R02142, EC 2.4.2.8). Catalysed by hypoxanthine phosphoribosyltransferase: Calkr_0599.
- Xanthosine <=> Xanthine. Xanthosine + Orthophosphate <=> Xanthine + alpha-D-Ribose 1-phosphate (R02297, EC 2.4.2.1). Catalysed by purine-nucleoside phosphorylase: Calkr_0900.
- ATP => AMP. ATP + H2O <=> AMP + Diphosphate (R00087, EC 3.6.1.9). Catalysed by nucleoside triphosphate diphosphatase: Calkr_0605.
- ATP => dATP. ATP + Formate <=> dATP + CO2 + H2O (R11634, EC 1.1.98.6). Catalysed by ribonucleoside-triphosphate reductase (formate): Calkr_0555.
- GTP => GMP. GTP + H2O <=> GMP + Diphosphate (R00426, EC 3.6.1.9). Catalysed by nucleoside triphosphate diphosphatase: Calkr_0605.
- GTP => dGTP. GTP + Formate <=> dGTP + CO2 + H2O (R11633, EC 1.1.98.6). Catalysed by ribonucleoside-triphosphate reductase (formate): Calkr_0555.
- UTP => UMP. UTP + H2O <=> UMP + Diphosphate (R00662, EC 3.6.1.9, 3.6.1.-). Catalysed by nucleoside triphosphate diphosphatase: Calkr_0605; nucleoside triphosphate pyrophosphatase: Calkr_1285.
- UTP => dUTP. UTP + Formate <=> dUTP + CO2 + H2O (R11635, EC 1.1.98.6). Catalysed by ribonucleoside-triphosphate reductase (formate): Calkr_0555.
- CTP => CMP. CTP + H2O <=> CMP + Diphosphate (R00515, EC 3.6.1.9, 3.6.1.-). Catalysed by nucleoside triphosphate diphosphatase: Calkr_0605; nucleoside triphosphate pyrophosphatase: Calkr_1285.
- CTP => dCTP. CTP + Formate <=> dCTP + CO2 + H2O (R11636, EC 1.1.98.6). Catalysed by ribonucleoside-triphosphate reductase (formate): Calkr_0555.
- XTP => Xanthosine 5'-phosphate. XTP + H2O <=> Xanthosine 5'-phosphate + Diphosphate (R02720, EC 3.6.1.66). Catalysed by XTP/dITP diphosphohydrolase: Calkr_1873.
- dITP => 2'-Deoxyinosine 5'-phosphate. dITP + H2O <=> 2'-Deoxyinosine 5'-phosphate + Diphosphate (R03531, EC 3.6.1.66). Catalysed by XTP/dITP diphosphohydrolase: Calkr_1873.
- Deoxyinosine <=> Hypoxanthine. Deoxyinosine + Orthophosphate <=> Hypoxanthine + 2-Deoxy-D-ribose 1-phosphate (R02748, EC 2.4.2.1). Catalysed by purine-nucleoside phosphorylase: Calkr_0900.
- dAMP <=> dADP. ATP + dAMP <=> ADP + dADP (R01547, EC 2.7.4.3). Catalysed by adenylate kinase: Calkr_1740.
- Deoxyadenosine <=> Adenine. Deoxyadenosine + Orthophosphate <=> Adenine + 2-Deoxy-D-ribose 1-phosphate (R02557, EC 2.4.2.1). Catalysed by purine-nucleoside phosphorylase: Calkr_0900.
